83332.12 (emmamglass/ProbioticsAndWomensHealth): genome-scale metabolic model of Mycobacterium tuberculosis H37Rv
File 83332.12.sbml in the GitHub repository emmamglass/ProbioticsAndWomensHealth.

The model has 1399 reactions, 1524 metabolites and 1415 genes. Metabolites by compartment: cytosol 1482, extracellular 42.
The model file names no subsystems; reactions are grouped by the subsystem or pathway that their identifiers have in BiGG, VMH, KEGG or MetaCyc, so a group may be only a fragment of its pathway.

Subsystems (reactions, genes):
- Reactions with no subsystem: 124, 185
- Purine metabolism: 81, 125
- Porphyrin and chlorophyll metabolism: 48, 55
- Fatty acid biosynthesis: 44, 57
- Exchange and demand reactions: 43, 0
- Pyrimidine metabolism: 42, 53
- Transport: 36, 0
- Arginine and proline metabolism: 32, 48
- Cysteine and methionine metabolism: 30, 37
- Glycolysis / Gluconeogenesis: 27, 62
- Glycine, serine and threonine metabolism: 27, 35
- Ubiquinone and other terpenoid-quinone biosynthesis: 24, 51
- Phenylalanine metabolism: 24, 61
- Glycerophospholipid metabolism: 24, 23
- Alanine, aspartate and glutamate metabolism: 23, 34
- Valine, leucine and isoleucine degradation: 21, 72
- Fatty acid elongation: 20, 43
- Metabolism of xenobiotics by cytochrome P450: 20, 11
- Tyrosine metabolism: 18, 14
- Nicotinate and nicotinamide metabolism: 18, 23
- Valine, leucine and isoleucine biosynthesis: 17, 13
- Phenylalanine, tyrosine and tryptophan biosynthesis: 17, 22
- Tryptophan metabolism: 17, 24
- Steroid hormone biosynthesis: 17, 8
- Pentose phosphate pathway: 15, 22
- Terpenoid backbone biosynthesis: 15, 18
- Benzoate degradation: 14, 27
- Fructose and mannose metabolism: 14, 17
- Starch and sucrose metabolism: 14, 20
- Histidine metabolism: 14, 24
- One carbon pool by folate: 14, 12
- Pantothenate and CoA biosynthesis: 13, 18
- Citrate cycle (TCA cycle): 13, 26
- Glyoxylate and dicarboxylate metabolism: 13, 29
- Folate biosynthesis: 13, 17
- Methane metabolism: 13, 24
- Biosynthesis of 12-, 14- and 16-membered macrolides: 13, 7
- Pyruvate metabolism: 12, 28
- Glutathione metabolism: 12, 17
- Vitamin B6 metabolism: 12, 6
- Fatty Acid Degradation: 11, 78
- Steroid biosynthesis: 11, 2
- Riboflavin metabolism: 11, 11
- Lysine biosynthesis: 11, 25
- Amino sugar and nucleotide sugar metabolism: 11, 14
- Sulfur metabolism: 10, 17
- Chlorocyclohexane and chlorobenzene degradation: 10, 11
- Galactose metabolism: 10, 17
- Limonene and pinene degradation: 10, 42
- Drug metabolism - other enzymes: 10, 14
- Chloroalkane and chloroalkene degradation: 9, 26
- Aminobenzoate degradation: 9, 18
- Streptomycin biosynthesis: 8, 13
- beta-Alanine metabolism: 8, 54
- Glycerolipid metabolism: 8, 51
- Peptidoglycan biosynthesis: 8, 12
- Thiamine metabolism: 8, 10
- Drug metabolism - cytochrome P450: 7, 12
- Selenocompound metabolism: 7, 22
- Geraniol degradation: 7, 30
- Steroid degradation: 7, 14
- Carotenoid biosynthesis: 7, 6
- Lipopolysaccharide biosynthesis: 7, 6
- Butanoate metabolism: 7, 9
- Biotin metabolism: 6, 11
- Taurine and hypotaurine metabolism: 6, 7
- alpha-Linolenic acid metabolism: 6, 3
- Propanoate metabolism: 6, 6
- Glucosinolate biosynthesis: 6, 1
- Monoterpenoid biosynthesis: 5, 4
- Caprolactam degradation: 5, 16
- Lysine degradation: 5, 7
- Biosynthesis of unsaturated fatty acids: 5, 21
- Primary bile acid biosynthesis: 5, 5
- Biosynthesis of ansamycins: 4, 7
- Nitrogen metabolism: 4, 15
- Pentose and glucuronate interconversions: 4, 10
- Ascorbate and aldarate metabolism: 4, 8
- D-Arginine and D-ornithine metabolism: 4, 4
- Toluene degradation: 4, 4
- Arachidonic acid metabolism: 4, 1
- fatty acid beta-oxidation II (peroxisome): 3, 24
- Naphthalene degradation: 3, 10
- Styrene degradation: 3, 12
- Cyanoamino acid metabolism: 3, 5
- Biosynthesis of type II polyketide products: 3, 2
- D-Glutamine and D-glutamate metabolism: 3, 4
- Inositol phosphate metabolism: 3, 3
- phytyl diphosphate biosynthesis: 3, 1
- Carbon fixation in photosynthetic organisms: 2, 4
- C5-Branched dibasic acid metabolism: 2, 3
- Sphingolipid metabolism: 2, 8
- Aminoacyl-tRNA biosynthesis: 2, 3
- molybdenum cofactor biosynthesis: 2, 10
- Ether lipid metabolism: 2, 5
- Penicillin and cephalosporin biosynthesis: 2, 2
- Fluorobenzoate degradation: 2, 2
- Puromycin biosynthesis: 2, 2
- Biosynthesis of vancomycin group antibiotics: 2, 2
- Phenylpropanoid biosynthesis: 2, 5
- D-Alanine metabolism: 2, 5
- Polyketide sugar unit biosynthesis: 2, 2
- Synthesis and degradation of ketone bodies: 2, 3
- flaviolin dimer and mompain biosynthesis: 2, 1
- Polycyclic aromatic hydrocarbon degradation: 2, 2
- capsaicin biosynthesis: 2, 0
- pyruvate fermentation to acetate and lactate I: 1, 13
- superpathway of seleno-compound metabolism: 1, 4
- Retinol metabolism: 1, 10
- N-Glycan biosynthesis: 1, 6
- superpathway of cytosolic glycolysis (plants), pyruvate dehydrogenase and TCA cycle: 1, 6
- acetyl-CoA fermentation to butanoate II: 1, 2
- unsaturated, even numbered fatty acid beta-oxidation: 1, 24
- enterobacterial common antigen biosynthesis: 1, 1
- Sesquiterpenoid and triterpenoid biosynthesis: 1, 2
- Clavulanic acid biosynthesis: 1, 1
- L-lysine degradation VI: 1, 1
- phenazine-1-carboxylate biosynthesis: 1, 1
- methanol oxidation to carbon dioxide: 1, 2
- Xylene degradation: 1, 2
- Butirosin and neomycin biosynthesis: 1, 1
- Ethylbenzene degradation: 1, 2
- cyanate degradation: 1, 5
- staurosporine biosynthesis: 1, 1
- sulfide oxidation III (persulfide dioxygenase): 1, 1
- citrate lyase activation: 1, 1
- glycine betaine biosynthesis IV (from glycine): 1, 2
- Carbon fixation pathways in prokaryotes: 1, 1
- beta-alanine biosynthesis II: 1, 2
- nylon-6 oligomer degradation: 1, 1
- Lipoic acid metabolism: 1, 1
- bile acid 7alpha-dehydroxylation: 1, 1
- Biosynthesis of siderophore group nonribosomal peptides: 1, 2
- terpentecin biosynthesis: 1, 1
- Nitrotoluene degradation: 1, 1
- Tetracycline biosynthesis: 1, 1
- Phosphonate and phosphinate metabolism: 1, 1
- iron reduction and absorption: 1, 0
- oleoresin monoterpene volatiles biosynthesis: 1, 0
- poly(ribitol phosphate) wall teichoic acid biosynthesis I (B. subtilis): 1, 0
- L-lysine biosynthesis I: 1, 0
- anaerobic aromatic compound degradation (Thauera aromatica): 1, 0
- type IV lipoteichoic acid biosynthesis (S. pneumoniae): 1, 0
- L-methionine biosynthesis IV (archaea): 1, 0

Biomass reaction Biomass Reaction: 0.4 Protein biosynthesis + 0.15 RNA transcription + 0.05 DNA replication + 0.05 Lipid + 0.2 Cell Wall polymer + 0.2 Cofactor Pool + 20 H2O + 20 ATP => Biomass + 20 ADP + 20 Phosphate